Cofactor and Prosthetic Group Biosynthesis in Escherichia coli str. K-12 substr. MG1655 (part 1 of 2)
Subsystem of Orth2011_E.coli_MetabolicNetwork (yashjonjale/iGEM-IITB), a genome-scale metabolic model of Escherichia coli str. K-12 substr. MG1655. It holds 219 reactions and 179 genes.

reaction | equation | compartment | EC | gene rule | PMID
ACPS1: acyl-carrier protein synthase | apoprotein + CoA -> acyl carrier protein + H+ + Adenosine 3',5'-bisphosphate | cytoplasm | 2.7.8.7 | acpT [b3475] or acpS [b2563] | -
ADCS: 4-amino-4-deoxychorismate synthase | chorismate + L-Glutamine -> 4-amino-4-deoxychorismate + L-Glutamate | cytoplasm | 2.6.1.85 | pabA [b3360] and pabB [b1812] | -
ADCL: 4-aminobenzoate synthase | 4-amino-4-deoxychorismate -> 4-Aminobenzoate + H+ + Pyruvate | cytoplasm | 4.1.3.38 | pabC [b1096] | -
DHPS2: dihydropteroate synthase | 4-Aminobenzoate + 6-hydroxymethyl-dihydropterin pyrophosphate -> Dihydropteroate + Diphosphate | cytoplasm | 2.5.1.15 | folP [b3177] | -
DHFS: dihydrofolate synthase | ATP + Dihydropteroate + L-Glutamate -> ADP + 7,8-Dihydrofolate + H+ + Phosphate | cytoplasm | 6.3.2.12 | folC [b2315] | -
DHFR: dihydrofolate reductase | 7,8-Dihydrofolate + H+ + NADPH <-> NADP+ + 5,6,7,8-Tetrahydrofolate | cytoplasm | 1.5.1.3 | folM [b1606] or folA [b0048] | -
DXPS: 1-deoxy-D-xylulose 5-phosphate synthase | Glyceraldehyde 3-phosphate + H+ + Pyruvate -> CO2 + 1-deoxy-D-xylulose 5-phosphate | cytoplasm | 2.2.1.7 | dxs [b0420] | -
DXPRIi: 1-deoxy-D-xylulose reductoisomerase | 1-deoxy-D-xylulose 5-phosphate + H+ + NADPH -> 2-C-methyl-D-erythritol 4-phosphate + NADP+ | cytoplasm | 1.1.1.267 | dxr [b0173] | -
MEPCT: 2-C-methyl-D-erythritol 4-phosphate cytidylyltransferase | 2-C-methyl-D-erythritol 4-phosphate + CTP + H+ -> 4-(cytidine 5'-diphospho)-2-C-methyl-D-erythritol + Diphosphate | cytoplasm | 2.7.7.60 | ispD [b2747] | -
CDPMEK: 4-(cytidine 5'-diphospho)-2-C-methyl-D-erythritol kinase | 4-(cytidine 5'-diphospho)-2-C-methyl-D-erythritol + ATP -> 2-phospho-4-(cytidine 5'-diphospho)-2-C-methyl-D-erythritol + ADP + H+ | cytoplasm | 2.7.1.148 | ispE [b1208] | -
MECDPS: 2-C-methyl-D-erythritol 2,4-cyclodiphosphate synthase | 2-phospho-4-(cytidine 5'-diphospho)-2-C-methyl-D-erythritol -> 2-C-methyl-D-erythritol 2,4-cyclodiphosphate + CMP | cytoplasm | 4.6.1.12 | ispF [b2746] | -
MECDPDH5: 2C-methyl-D-erythritol 2,4 cyclodiphosphate dehydratase | 2-C-methyl-D-erythritol 2,4-cyclodiphosphate + 2 Flavodoxin reduced + H+ -> 2 flavodoxin semi oxidized + 1-hydroxy-2-methyl-2-(E)-butenyl 4-diphosphate + H2O | cytoplasm | - | (fldB [b2895] and ispG [b2515]) or (fldA [b0684] and ispG [b2515]) | -
DMPPS: 1-hydroxy-2-methyl-2-(E)-butenyl 4-diphosphate reductase (dmpp) | H+ + 1-hydroxy-2-methyl-2-(E)-butenyl 4-diphosphate + NADH -> Dimethylallyl diphosphate + H2O + NAD+ | cytoplasm | 1.17.1.2 | ispH [b0029] | -
DMATT: dimethylallyltranstransferase | Dimethylallyl diphosphate + Isopentenyl diphosphate -> Geranyl diphosphate + Diphosphate | cytoplasm | 2.5.1.1 | ispA [b0421] | -
GRTT: geranyltranstransferase | Geranyl diphosphate + Isopentenyl diphosphate -> Farnesyl diphosphate + Diphosphate | cytoplasm | 2.5.1.10 | ispA [b0421] | -
HEMEOS: Heme O synthase | Farnesyl diphosphate + H2O + Protoheme -> Heme O + Diphosphate | cytoplasm | 2.5.1.- | cyoE [b0428] | -
OCTDPS: Octaprenyl pyrophosphate synthase | Farnesyl diphosphate + 5 Isopentenyl diphosphate -> all-trans-Octaprenyl diphosphate + 5 Diphosphate | cytoplasm | 2.5.1.90 | ispB [b3187] | -
DHNAOT4: 1,4-dihydroxy-2-naphthoate octaprenyltransferase | 1,4-Dihydroxy-2-naphthoate + H+ + all-trans-Octaprenyl diphosphate -> 2-Demethylmenaquinol 8 + CO2 + Diphosphate | cytoplasm | 2.5.1.74 | menA [b3930] | -
AMMQLT8: S-adenosylmethione:2-demthylmenaquinole methyltransferase (menaquinone 8) | 2-Demethylmenaquinol 8 + S-Adenosyl-L-methionine -> S-Adenosyl-L-homocysteine + H+ + Menaquinol 8 | cytoplasm | 2.1.1.163 | ubiE [b3833] | -
HBZOPT: Hydroxybenzoate octaprenyltransferase | 4-Hydroxybenzoate + all-trans-Octaprenyl diphosphate -> 3-Octaprenyl-4-hydroxybenzoate + Diphosphate | cytoplasm | 2.5.1.39 | ubiA [b4040] | -
OPHBDC: Octaprenyl-hydroxybenzoate decarboxylase | 3-Octaprenyl-4-hydroxybenzoate + H+ -> 2-Octaprenylphenol + CO2 | cytoplasm | 4.1.1.98 | ubiD [b3843] and ubiX [b2311] | -
OPHHX: 2-Octaprenylphenol hydroxylase | 2-Octaprenylphenol + 0.5 O2 -> 2-Octaprenyl-6-hydroxyphenol | cytoplasm | - | ubiB [b3835] | -
OHPHM: 2-octaprenyl-6-hydroxyphenol methylase | 2-Octaprenyl-6-hydroxyphenol + S-Adenosyl-L-methionine -> 2-Octaprenyl-6-methoxyphenol + S-Adenosyl-L-homocysteine + H+ | cytoplasm | 2.1.1.222 | ubiG [b2232] | -
OMPHHX: 2-octaprenyl-6-methoxyphenol hydroxylase | 2-Octaprenyl-6-methoxyphenol + 0.5 O2 -> 2-Octaprenyl-6-methoxy-1,4-benzoquinol | cytoplasm | - | ubiH [b2907] | -
OMBZLM: 2-Octaprenyl-6-methoxy-benzoquinol methylase | 2-Octaprenyl-6-methoxy-1,4-benzoquinol + S-Adenosyl-L-methionine -> 2-Octaprenyl-3-methyl-6-methoxy- 1,4-benzoquinol + S-Adenosyl-L-homocysteine + H+ | cytoplasm | 2.1.1.201 | ubiE [b3833] | -
OMMBLHX: 2-Octaprenyl-3-methyl-6-methoxy-1,4-benzoquinol hydroxylase | 2-Octaprenyl-3-methyl-6-methoxy- 1,4-benzoquinol + 0.5 O2 -> 2-Octaprenyl-3-methyl-5-hydroxy-6-methoxy-1,4-benzoquinol | cytoplasm | - | ubiF [b0662] | -
DMQMT: 3-Dimethylubiquinonol 3-methyltransferase | 2-Octaprenyl-3-methyl-5-hydroxy-6-methoxy-1,4-benzoquinol + S-Adenosyl-L-methionine -> S-Adenosyl-L-homocysteine + H+ + Ubiquinol-8 | cytoplasm | 2.1.1.64 | ubiG [b2232] | -
OMMBLHX3: 2-Octaprenyl-3-methyl-6-methoxy-1,4-benzoquinol hydroxylase (anaerobic) | 2-Octaprenyl-3-methyl-6-methoxy- 1,4-benzoquinol + 2 ATP + 3 H2O + NAD+ -> 2-Octaprenyl-3-methyl-5-hydroxy-6-methoxy-1,4-benzoquinol + 2 ADP + 3 H+ + NADH + 2 Phosphate | cytoplasm | - | - | -
OMPHHX3: 2-octaprenyl-6-methoxyphenol hydroxylase (anaerobic) | 2-Octaprenyl-6-methoxyphenol + 2 ATP + 3 H2O + NAD+ -> 2-Octaprenyl-6-methoxy-1,4-benzoquinol + 2 ADP + 3 H+ + NADH + 2 Phosphate | cytoplasm | - | - | -
OPHHX3: 2-Octaprenylphenol hydroxylase (anaerobic) | 2-Octaprenylphenol + 2 ATP + 3 H2O + NAD+ -> 2-Octaprenyl-6-hydroxyphenol + 2 ADP + 3 H+ + NADH + 2 Phosphate | cytoplasm | - | - | -
UDCPDPS: Undecaprenyl diphosphate synthase | Farnesyl diphosphate + 8 Isopentenyl diphosphate -> 8 Diphosphate + Undecaprenyl diphosphate | cytoplasm | 2.5.1, 2.5.1.31, 2.5.1. | ispU [b0174] | -
IPDDI: isopentenyl-diphosphate D-isomerase | Isopentenyl diphosphate <-> Dimethylallyl diphosphate | cytoplasm | 5.3.3.2 | idi [b2889] | -
IPDPS: 1-hydroxy-2-methyl-2-(E)-butenyl 4-diphosphate reductase (ipdp) | H+ + 1-hydroxy-2-methyl-2-(E)-butenyl 4-diphosphate + NADH -> H2O + Isopentenyl diphosphate + NAD+ | cytoplasm | 1.17.1.2 | ispH [b0029] | -
PDX5PS: Pyridoxine 5'-phosphate synthase | 1-deoxy-D-xylulose 5-phosphate + NAD+ + O-Phospho-4-hydroxy-L-threonine -> CO2 + H+ + 2 H2O + NADH + Pyridoxine 5'-phosphate + Phosphate | cytoplasm | - | pdxA [b0052] and pdxJ [b2564] | -
PDX5PO2: pyridoxine 5'-phosphate oxidase (anaerboic | NAD+ + Pyridoxine 5'-phosphate -> H+ + NADH + Pyridoxal 5'-phosphate | cytoplasm | - | - | -
ALATA_D2: D-alanine transaminase | D-Alanine + Pyridoxal 5'-phosphate -> Pyridoxamine 5'-phosphate + Pyruvate | cytoplasm | - | glyA [b2551] or ltaE [b0870] | -
HYPOE: hypothetical enyme | H2O + Pyridoxamine 5'-phosphate -> Phosphate + Pyridoxamine | cytoplasm | 3.1.3.74 | - | -
PYDAMK: pyridoxamine kinase | ATP + Pyridoxamine -> ADP + H+ + Pyridoxamine 5'-phosphate | cytoplasm | 2.7.1.35 | pdxK [b2418] | -
PYAM5PO: pyridoxamine 5'-phosphate oxidase | H2O + O2 + Pyridoxamine 5'-phosphate -> Hydrogen peroxide + Ammonium + Pyridoxal 5'-phosphate | cytoplasm | 1.4.3.5 | pdxH [b1638] | -
ALATA_L2: alanine transaminase | L-Alanine + Pyridoxal 5'-phosphate -> Pyridoxamine 5'-phosphate + Pyruvate | cytoplasm | - | ltaE [b0870] or glyA [b2551] | -
PYDXPP: Pyridoxal 5-phosphate phosphatase | H2O + Pyridoxal 5'-phosphate -> Phosphate + Pyridoxal | cytoplasm | 3.1.3.74 | cof [b0446] or yigL [b3826] or ybhA [b0766] | -
PYDXK: pyridoxal kinase | ATP + Pyridoxal -> ADP + H+ + Pyridoxal 5'-phosphate | cytoplasm | 2.7.1.35 | pdxY [b1636] or pdxK [b2418] | -
PDX5POi: pyridoxine 5'-phosphate oxidase | O2 + Pyridoxine 5'-phosphate -> Hydrogen peroxide + Pyridoxal 5'-phosphate | cytoplasm | 1.4.3.5 | pdxH [b1638] | -
PDXPP: Pyridoxine 5-phosphate phosphatase | H2O + Pyridoxine 5'-phosphate -> Phosphate + Pyridoxine | cytoplasm | 3.1.3.74 | ybhA [b0766] | -
PYDXNK: pyridoxine kinase | ATP + Pyridoxine -> ADP + H+ + Pyridoxine 5'-phosphate | cytoplasm | 2.7.1.35 | pdxK [b2418] | -
THZPSN3: thiazole phosphate synthesis | ATP + dehydroglycine + 1-deoxy-D-xylulose 5-phosphate + H+ + IscS with bound sulfur + NADPH -> 4-Methyl-5-(2-phosphoethyl)-thiazole + AMP + CO2 + 2 H2O + IscS sulfur acceptor protein + NADP+ + Diphosphate | cytoplasm | - | iscS [b2530] and thiF [b3992] and thiH [b3990] and thiI [b0423] and thiS [b4407] | -
TMPPP: thiamine-phosphate diphosphorylase | 2-Methyl-4-amino-5-hydroxymethylpyrimidine diphosphate + 4-Methyl-5-(2-phosphoethyl)-thiazole + H+ -> Diphosphate + Thiamin monophosphate | cytoplasm | 2.5.1.3 | thiE [b3993] | -
TMPK: thiamine-phosphate kinase | ATP + Thiamin monophosphate -> ADP + Thiamine diphosphate | cytoplasm | 2.7.4.16 | thiL [b0417] | -
TDP: thiamin pyrophosphatase | H2O + Thiamine diphosphate -> H+ + Phosphate + Thiamin monophosphate | cytoplasm | 3.6.1.15 | nudJ [b1134] | -
ThDPAT: ThDP adenylyl transferase | ADP + H+ + Thiamine diphosphate -> adenosine thiamine triphosphate + Phosphate | cytoplasm | 2.7.7 | - | -
ICYSDS: ISC Cysteine desulfuration | L-Cysteine + IscS sulfur acceptor protein -> L-Alanine + IscS with bound sulfur | cytoplasm | - | iscS [b2530] | -
AOXSr2: 8-amino-7-oxononanoate synthase | L-Alanine + Pimeloyl-[acyl-carrier protein] -> 8-Amino-7-oxononanoate + acyl carrier protein + CO2 | cytoplasm | 2.3.1.47 | bioF [b0776] | -
AMAOTr: adenosylmethionine-8-amino-7-oxononanoate transaminase | 8-Amino-7-oxononanoate + S-Adenosyl-L-methionine <-> S-Adenosyl-4-methylthio-2-oxobutanoate + 7,8-Diaminononanoate | cytoplasm | 2.6.1.62 | bioA [b0774] | -
DBTS: dethiobiotin synthase | ATP + CO2 + 7,8-Diaminononanoate -> ADP + Dethiobiotin + 3 H+ + Phosphate | cytoplasm | 6.3.3.3 | bioD [b0778] | -
BTS5: Biotin synthase | [2Fe-2S] iron-sulfur cluster + S-Adenosyl-L-methionine + Dethiobiotin -> [2Fe-1S] desulfurated iron-sulfur cluster + Biotin + 5'-Deoxyadenosine + H+ + L-Methionine | cytoplasm | 2.8.1.6 | bioB [b0775] | -
I2FE2SR: ISC [2Fe-2S] regeneration | [2Fe-1S] desulfurated iron-sulfur cluster + IscS with bound sulfur + IscU scaffold protein -> 4 H+ + IscS sulfur acceptor protein + IscU with bound [2Fe-2S] cluster | cytoplasm | - | iscS [b2530] and iscU [b2529] | -
I2FE2SS2: ISC [2Fe-2S] Synthesis II | FADH2 + 2 Fe2+ + 2 IscS with bound sulfur + IscU with bound [2Fe-2S] cluster -> FAD + 6 H+ + 2 IscS sulfur acceptor protein + IscU with two bound [2Fe-2S] clusters | cytoplasm | - | cyaY [b3807] and iscS [b2530] and iscU [b2529] | -
I4FE4SR: ISC [4Fe-4S] Reduction | FADH2 + 2 H+ + IscU with two bound [2Fe-2S] clusters -> FAD + IscU with bound [4Fe-4S] cluster | cytoplasm | - | iscU [b2529] | -
I4FE4ST: ISC [4Fe-4S] Transfer | 4 H+ + IscU with bound [4Fe-4S] cluster -> [4Fe-4S] iron-sulfur cluster + IscU scaffold protein | cytoplasm | - | iscA [b2528] and iscU [b2529] | -
FESD1s: iron-sulfur cluster damage (peroxide, spontaneous) | 2 [4Fe-4S] iron-sulfur cluster + 2 H+ + Hydrogen peroxide -> 2 [3Fe-4S] damaged iron-sulfur cluster + 2 Fe3+ + 2 H2O | cytoplasm | - | none (spontaneous) | -
FESR: iron-sulfur cluster repair | [3Fe-4S] damaged iron-sulfur cluster + Fe2+ -> [4Fe-4S] iron-sulfur cluster | cytoplasm | - | ytfE [b4209] | -
FESD2s: iron-sulfur cluster damage (nitrous oxide, spontaneous) | 2 [4Fe-4S] iron-sulfur cluster + 2 H+ + 2 Nitric oxide -> 2 [3Fe-4S] damaged iron-sulfur cluster + 2 Fe3+ + H2O + Nitrous oxide | cytoplasm | - | none (spontaneous) | -
FE3Ri: Fe(III) reduction | FADH2 + 2 Fe3+ -> FAD + 2 Fe2+ + 2 H+ | cytoplasm | - | fre [b3844] | -
FCLT: Ferrochelatase | Fe2+ + Protoporphyrin -> 2 H+ + Protoheme | cytoplasm | 4.99.1.1 | hemH [b0475] | -
I2FE2SS: ISC [2Fe-2S] Synthesis | FADH2 + 2 Fe2+ + 2 IscS with bound sulfur + IscU scaffold protein -> FAD + 6 H+ + 2 IscS sulfur acceptor protein + IscU with bound [2Fe-2S] cluster | cytoplasm | - | cyaY [b3807] and iscS [b2530] and iscU [b2529] | -
I2FE2ST: ISC [2Fe-2S] Transfer | 4 H+ + IscU with bound [2Fe-2S] cluster -> [2Fe-2S] iron-sulfur cluster + IscU scaffold protein | cytoplasm | - | iscA [b2528] and iscU [b2529] | -
S2FE2SS: SUF [2Fe-2S] Synthesis | ATP + FADH2 + 2 Fe2+ + H2O + SufBCD scaffold complex + 2 SufSE with bound sulfur -> ADP + FAD + 7 H+ + Phosphate + SufBCD with bound [2Fe-2S] cluster + 2 SufSE sulfur acceptor complex | cytoplasm | - | cyaY [b3807] and sufB [b1683] and sufC [b1682] and sufD [b1681] and sufE [b1679] and sufS [b1680] | -
S2FE2SS2: SUF [2Fe-2S] Synthesis II | ATP + FADH2 + 2 Fe2+ + H2O + SufBCD with bound [2Fe-2S] cluster + 2 SufSE with bound sulfur -> ADP + FAD + 7 H+ + Phosphate + SufBCD with two bound [2Fe-2S] clusters + 2 SufSE sulfur acceptor complex | cytoplasm | - | cyaY [b3807] and sufB [b1683] and sufC [b1682] and sufD [b1681] and sufE [b1679] and sufS [b1680] | -
S4FE4SR: SUF [4Fe-4S] Reduction | FADH2 + 2 H+ + SufBCD with two bound [2Fe-2S] clusters -> FAD + SufBCD with bound [4Fe-4S] cluster | cytoplasm | - | sufB [b1683] and sufC [b1682] and sufD [b1681] | -
S4FE4ST: SUF [4Fe-4S] Transfer | 4 H+ + SufBCD with bound [4Fe-4S] cluster -> [4Fe-4S] iron-sulfur cluster + SufBCD scaffold complex | cytoplasm | - | sufA [b1684] and sufB [b1683] and sufC [b1682] and sufD [b1681] | -
LIPOS: Lipoate synthase | [4Fe-4S] iron-sulfur cluster + 2 S-Adenosyl-L-methionine + H+ + NAD+ + octanoate (protein bound) -> [2Fe-2S] iron-sulfur cluster + 2 5'-Deoxyadenosine + 2 Fe2+ + lipoate (protein bound) + 2 L-Methionine + NADH | cytoplasm | - | lipA [b0628] | -
5DOAN: 5'-deoxyadenosine nuclosidase | 5'-Deoxyadenosine + H2O -> 5'-deoxyribose + Adenine | cytoplasm | - | mtn [b0159] | -
SHCHF: sirohydrochlorin ferrochelatase | Fe2+ + sirohydrochlorin -> 3 H+ + Siroheme | cytoplasm | 4.99.1.4 | cysG [b3368] | -
S2FE2SR: SUF [2Fe-2S] regeneration | [2Fe-1S] desulfurated iron-sulfur cluster + ATP + H2O + SufBCD scaffold complex + SufSE with bound sulfur -> ADP + 5 H+ + Phosphate + SufBCD with bound [2Fe-2S] cluster + SufSE sulfur acceptor complex | cytoplasm | - | sufB [b1683] and sufC [b1682] and sufD [b1681] and sufE [b1679] and sufS [b1680] | -
S2FE2ST: SUF [2Fe-2S] Transfer | 4 H+ + SufBCD with bound [2Fe-2S] cluster -> [2Fe-2S] iron-sulfur cluster + SufBCD scaffold complex | cytoplasm | - | sufA [b1684] and sufB [b1683] and sufC [b1682] and sufD [b1681] | -
SCYSDS: SUF Cysteine desulfuration | L-Cysteine + SufSE sulfur acceptor complex -> L-Alanine + SufSE with bound sulfur | cytoplasm | - | sufE [b1679] and sufS [b1680] | -
MOADSUx: MoaD sulfuration (nadh, assumed) | IscS with bound sulfur + MoaD Protein with bound AMP + NADH -> AMP + IscS sulfur acceptor protein + MoaD Protein with thiocarboxylate + NAD+ | cytoplasm | - | iscS [b2530] and moaD [b0784] | -
MPTS: molybdopterin synthase | cyclic pyranopterin monophosphate + Cu2+ + 2 MoaD Protein with thiocarboxylate -> 5 H+ + 2 MoaD Protein with carboxylate + molybdopterin | cytoplasm | - | moaD [b0784] and moaE [b0785] | -
MPTSS: molybdopterin synthase sulfurylase | ATP + H+ + MoaD Protein with carboxylate -> MoaD Protein with bound AMP + Diphosphate | cytoplasm | - | moeB [b0826] | -
MPTAT: molybdopterin adenylyltransferase | ATP + H+ + molybdopterin -> adenylated molybdopterin + Diphosphate | cytoplasm | 2.7.7.75 | mog [b0009] | -
BMOCOS: bis-molybdenum cofactor synthase | molybdenum cofactor + adenylated molybdopterin -> AMP + bis-molybdenum cofactor + Cu2+ | cytoplasm | - | moeA [b0827] | -
BMOGDS1: bis-molybdopterin guanine dinucleotide synthase (single GDP) | bis-molybdenum cofactor + GTP + H+ -> bis-molybdopterin mono-guanine dinucleotide + Diphosphate | cytoplasm | - | mobA [b3857] or (mobA [b3857] and mobB [b3856]) | -
BMOGDS2: bis-molybdopterin guanine dinucleotide synthase | bis-molybdopterin mono-guanine dinucleotide + GTP + H+ -> bis-molybdopterin guanine dinucleotide + Diphosphate | cytoplasm | - | mobA [b3857] or (mobA [b3857] and mobB [b3856]) | -
BWCOS: tungsten bispterin cofactor synthase | adenylated molybdopterin + tungsten binding cofactor -> AMP + tungsten bispterin cofactor + Cu2+ | cytoplasm | - | moeA [b0827] | -
BWCOGDS1: tungsten bispterin guanine dinucleotide synthase (single GDP) | tungsten bispterin cofactor + GTP + H+ -> tungsten bispterin cofactor mono-guanine dinucleotide + Diphosphate | cytoplasm | - | mobA [b3857] or (mobA [b3857] and mobB [b3856]) | -
BWCOGDS2: tungsten bispterin guanine dinucleotide synthase | tungsten bispterin cofactor mono-guanine dinucleotide + GTP + H+ -> tungsten bispterin cofactor guanine dinucleotide + Diphosphate | cytoplasm | - | mobA [b3857] or (mobA [b3857] and mobB [b3856]) | -
MOCOS: molybdenum cofactor synthase | 2 H+ + Molybdate + adenylated molybdopterin -> AMP + Cu2+ + H2O + molybdenum cofactor | cytoplasm | - | moeA [b0827] | -
MOCDS: molybdopterin cytidine dinucleotide synthase | CTP + H+ + molybdenum cofactor -> molybdopterin cytosine dinucleotide + Diphosphate | cytoplasm | - | mocA [b2877] | -
MOGDS: molybdopterin guanine dinucleotide synthase | GTP + H+ + molybdenum cofactor -> molybdopterin guanine dinucleotide + Diphosphate | cytoplasm | - | mobA [b3857] or (mobA [b3857] and mobB [b3856]) | -
WCOS: tungsten pterin cofactor synthase | 2 H+ + adenylated molybdopterin + tungstate -> AMP + Cu2+ + H2O + tungsten binding cofactor | cytoplasm | - | moeA [b0827] | -
GLUCYS: gamma-glutamylcysteine synthetase | ATP + L-Cysteine + L-Glutamate -> ADP + gamma-L-Glutamyl-L-cysteine + H+ + Phosphate | cytoplasm | 6.3.2.2 | gshA [b2688] | -
GTHS: glutathione synthetase | ATP + gamma-L-Glutamyl-L-cysteine + Glycine -> ADP + Reduced glutathione + H+ + Phosphate | cytoplasm | 6.3.2.3 | gshB [b2947] | -
FALGTHLs: formaldehyde glutathione ligase (spontaneous) | Formaldehyde + Reduced glutathione <-> hydroxymethylglutathione | cytoplasm | 4.4.1.22 | none (spontaneous) | -
FALDH2: formaldehyde dehydrogenase | hydroxymethylglutathione + NAD+ <-> S-Formylglutathione + H+ + NADH | cytoplasm | 1.1.1, 1.1.1.284 | frmA [b0356] | -
SFGTHi: S-Formylglutathione hydralase | S-Formylglutathione + H2O -> Formate + Reduced glutathione + H+ | cytoplasm | 3.1.2.12 | yeiG [b2154] or frmB [b0355] | -
GTHOr: glutathione oxidoreductase | Oxidized glutathione + H+ + NADPH <-> 2 Reduced glutathione + NADP+ | cytoplasm | 1.8.1.7 | gor [b3500] | -
GLUTRS: Glutamyl-tRNA synthetase | ATP + L-Glutamate + tRNA (Glu) -> AMP + L-Glutamyl-tRNA(Glu) + Diphosphate | cytoplasm | 6.1.1.17 | gltX [b2400] | -
GLUTRR: glutamyl-tRNA reductase | L-Glutamyl-tRNA(Glu) + H+ + NADPH -> L-Glutamate 1-semialdehyde + NADP+ + tRNA (Glu) | cytoplasm | 1.2.1.70 | hemA [b1210] | -
G1SAT: glutamate-1-semialdehyde aminotransferase | L-Glutamate 1-semialdehyde <-> 5-Amino-4-oxopentanoate | cytoplasm | 5.4.3.8 | hemL [b0154] | -
PPBNGS: porphobilinogen synthase | 2 5-Amino-4-oxopentanoate -> H+ + 2 H2O + Porphobilinogen | cytoplasm | 4.2.1.24 | hemB [b0369] | -
HMBS: hydroxymethylbilane synthase | H2O + 4 Porphobilinogen -> Hydroxymethylbilane + 4 Ammonium | cytoplasm | 4.3.1.8 | hemC [b3805] | -
UPP3S: uroporphyrinogen-III synthase | Hydroxymethylbilane -> H2O + Uroporphyrinogen III | cytoplasm | 4.2.1.75 | hemD [b3804] | -
UPP3MT: uroporphyrinogen methyltransferase | 2 S-Adenosyl-L-methionine + Uroporphyrinogen III -> 2 S-Adenosyl-L-homocysteine + dihydrosirohydrochlorin + H+ | cytoplasm | 2.1.1.107 | hemX [b3803] or cysG [b3368] | -